One subsystem of Model Exported from COBRA Toolbox (emilpaulitz/PCM), a genome-scale metabolic model of an organism or community that the file does not name: 16 reactions and 5 genes.

1. L-cysteine:[enzyme]-cysteine sulfurtransferase, EC 2.8.1.7
   Cysteine + [Enzyme]-cysteine ⇌ L-Alanine + [Enzyme]-S-sulfanylcysteine  (chloroplast)
   Genes: ATJea_1G17330
   KEGG R07460; MetaNetX MNXR111094

2. 2-Formamido-5-phospo-ribosyl acetamide cyclo-ligase, EC 6.3.3.1
   Adenosine 5-triphosphate + 5-phosphoribosyl-N-formyl glycineamidine → Adenosine 5-diphosphate + Orthophosphate + H+, proton + 5-Aminoimidazole ribonucleotide  (chloroplast)
   Genes: ATJea_3G50460
   Rhea 23032, 23033; KEGG R04208; MetaNetX MNXR108734

3. 2-methyl-4-amino-5-hydroxymethylpyrimidine-diphosphate:4-methyl-5-(2-phosphoethyl)-thiazole 2-methyl-4-aminopyridine-5-methenyltransferase, EC 2.5.1.3
   H+, proton + 4-Amino-5-hydroxymethyl-2-methylpyrimidine diphosphate + 4-Methyl-5-(2-phosphooxyethyl)thiazole → Diphosphate, Pyrophosphate + Thiamin monophosphate  (chloroplast)
   Genes: At1g22940
   Rhea 22328, 22329; KEGG R03223; MetaNetX MNXR188922
   Note: Imported from aragem model, gpr from Uniprot

4. 2-methyl-4-amino-5-hydroxymethylpyrimidine-diphosphate:2-(2-carboxy-4-methylthiazol-5-yl)ethyl phosphate 2-methyl-4-aminopyrimidine-5-methenyltransferase, EC 2.5.1.3
   4-Amino-5-hydroxymethyl-2-methylpyrimidine diphosphate + 2-(2-Carboxy-4-methylthiazol-5-yl)ethyl phosphate ⇌ CO2, carbon dioxide + Diphosphate, Pyrophosphate + H+, proton + Thiamin monophosphate  (chloroplast)
   Genes: At1g22940
   Rhea 47848, 47849; KEGG R10712; MetaNetX MNXR114031

5. ATP:4-amino-5-hydroxymethyl-2-methylpyrimidine 5-phosphotransferase, EC 2.7.1.49
   Adenosine 5-triphosphate + H+, proton + 4-Amino-5-hydroxymethyl-2-methylpyrimidine → Adenosine 5-diphosphate + 4-Amino-2-methyl-5-(phosphooxymethyl)pyrimidine  (chloroplast)
   Genes: At1g22940
   Rhea 23096, 23097; KEGG R03471; MetaNetX MNXR188235
   Note: Imported from aragem model, gpr from Uniprot

6. ATP:4-amino-2-methyl-5-phosphomethylpyrimidine phosphotransferase, EC 2.7.4.7
   Adenosine 5-triphosphate + 4-Amino-2-methyl-5-(phosphooxymethyl)pyrimidine → Adenosine 5-diphosphate + 2 H+, proton + 4-Amino-5-hydroxymethyl-2-methylpyrimidine diphosphate  (chloroplast)
   Rhea 19893, 19894; KEGG R04509; MetaNetX MNXR103045
   Note: Imported from aragem model, gpr from Uniprot

7. 5-amino-1-(5-phospho-D-ribosyl)imidazole formate-lyase (decarboxylating, 4-amino-2-methyl-5-phosphomethylpyrimidine-forming), EC 4.1.99.17
   S-Adenosylmethionine + 5-Aminoimidazole ribonucleotide ⇌ Formate + L-Methionine + H+, proton + 5'-Deoxyadenosine + 4-Amino-2-methyl-5-(phosphooxymethyl)pyrimidine + CO  (chloroplast)
   Genes: At2g29630
   Rhea 24840, 24841; KEGG R03472; MetaNetX MNXR108194

8. NAD+:glycine ADP-D-ribosyltransferase (dehydroalanine-producing), EC 2.4.2.60
   NAD+ + Glycine + H+, proton + [Protein]-L-cysteine → 3 H2O, water + ADP-5-ethyl-4-methylthiazole-2-carboxylate + Nicotinamide + [Protein]-dehydroalanine  (chloroplast)
   Genes: At5g54770
   KEGG R10685; MetaNetX MNXR139808

9. thiamin monophosphate phosphohydrolase, EC 3.1.3.1, 3.1.3.100, 3.1.3.2
   H2O, water + Thiamin monophosphate → Orthophosphate + Thiamine  (chloroplast)
   Rhea 47948, 47949; KEGG R02135; MetaNetX MNXR104823
   Note: Imported from aragem model, gpr from Uniprot

10. ATP:thiamine diphosphotransferase, EC 2.7.6.2
   Adenosine 5-triphosphate + Thiamine → Adenosine 5-monophosphate + ThPP, Thiamine pyrophosphate + H+, proton  (chloroplast)
   Rhea 11576, 11577; KEGG R00619; MetaNetX MNXR104886
   Note: Evidence and GPR from Uniprot or BRENDA

11. R10711
   H2O, water + ADP-5-ethyl-4-methylthiazole-2-carboxylate ⇌ Adenosine 5-monophosphate + 2 H+, proton + 2-(2-Carboxy-4-methylthiazol-5-yl)ethyl phosphate  (chloroplast)
   Genes: At5g54770
   KEGG R10711; MetaNetX MNXR139812

12. unknown reaction; added to make thiamine phostphate biosynthesis possible
   H+, proton + Hydrosulfide + [Protein]-dehydroalanine → [Protein]-L-cysteine  (chloroplast)

13. thiamin diphosphate phosphohydrolase, EC 3.6.1.15
   H2O, water + ThPP, Thiamine pyrophosphate ⇌ Orthophosphate + H+, proton + Thiamin monophosphate  (chloroplast)
   Rhea 27998, 27999; KEGG R00615; MetaNetX MNXR104756
   Note: Enzyme unknown. Rxn required for thiamine metabolism

14. ATP:thiamin-phosphate phosphotransferase, EC 2.7.4.16
   Adenosine 5-triphosphate + Thiamin monophosphate → Adenosine 5-diphosphate + ThPP, Thiamine pyrophosphate  (chloroplast)
   Rhea 15913, 15914; KEGG R00617; MetaNetX MNXR104907
   Note: Evidence and GPR from Uniprot or BRENDA

15. thiamin hydrolase, EC 3.5.99.2
   H2O, water + Thiamine → H+, proton + 4-Amino-5-hydroxymethyl-2-methylpyrimidine + 5-(2-Hydroxyethyl)-4-methylthiazole  (chloroplast)
   Rhea 17509, 17510; KEGG R02133; MetaNetX MNXR104901
   Note: Evidence and GPR from Uniprot or BRENDA

16. ATP:4-methyl-5-(2-hydroxyethyl)thiazole 2-phosphotransferase, EC 2.7.1.50
   Adenosine 5-triphosphate + 5-(2-Hydroxyethyl)-4-methylthiazole → Adenosine 5-diphosphate + H+, proton + 4-Methyl-5-(2-phosphooxyethyl)thiazole  (chloroplast)
   Rhea 24212, 24213; KEGG R04448; MetaNetX MNXR100611
   Note: Evidence and GPR from Uniprot or BRENDA

Genes: ATJea_1G17330, ATJea_3G50460, At1g22940, At2g29630, At5g54770

Subsystem: Thiamine metabolism